One subsystem of AGORA2 Helicobacter pylori Sat464, a genome-scale metabolic model of Helicobacter pylori Sat464, version 2.01: 13 reactions and 8 genes.
Reactions are grouped by the subsystem they have in other AGORA2 strains.

1. Gamma-Coniceine reductase
   gamma-Coniceine + Nicotinamide adenine dinucleotide phosphate - reduced ⇌ Coniine + Nicotinamide adenine dinucleotide phosphate  (cytoplasm)
   Genes: WP_001169357.1

2. hydroxycinnamoyl-CoA:anthocyanidin 3,5-diglucoside 5-O-glucoside-6-O-hydroxycinnamoyltransferase
   Caffeoyl-CoA + Pelargonidin 3,5-di-beta-D-glucoside ⇌ Coenzyme A + proton + Pelargonidin 3-glucoside 5-caffeoylglucoside  (cytoplasm)
   Genes: HPSAT_RS03310

3. hydroxycinnamoyl-CoA:anthocyanidin 3,5-diglucoside 5-O-glucoside-6-O-hydroxycinnamoyltransferase
   Caffeoyl-CoA + Delphinidin 3,5-diglucoside ⇌ Coenzyme A + Delphinidin 3-glucoside 5-caffoyl-glucoside + proton  (cytoplasm)
   Genes: HPSAT_RS03310

4. hydroxycinnamoyl-CoA:anthocyanidin 3,5-diglucoside 5-O-glucoside-6-O-hydroxycinnamoyltransferase
   4-coumaroyl-CoA(4-) + Pelargonidin 3,5-di-beta-D-glucoside ⇌ Pelargonidin 3-O-beta-D-glucoside 5-O-(6-coumaroyl-beta-D-glucoside) + Coenzyme A  (cytoplasm)
   Genes: HPSAT_RS03310

5. hydroxycinnamoyl-CoA:anthocyanidin 3,5-diglucoside 5-O-glucoside-6-O-hydroxycinnamoyltransferase
   4-coumaroyl-CoA(4-) + Delphinidin 3,5-diglucoside ⇌ Delphinidin 3-O-beta-D-glucoside 5-O-(6-coumaroyl-beta-D-glucoside) + Coenzyme A  (cytoplasm)
   Genes: HPSAT_RS03310

6. hydroxycinnamoyl-CoA:anthocyanidin 3,5-diglucoside 5-O-glucoside-6-O-hydroxycinnamoyltransferase
   Caffeoyl-CoA + Cyanin ⇌ Cyanidin 3-glucoside 5-caffeoylglucoside + Coenzyme A + proton  (cytoplasm)
   Genes: HPSAT_RS03310

7. hydroxycinnamoyl-CoA:anthocyanidin 3,5-diglucoside 5-O-glucoside-6-O-hydroxycinnamoyltransferase
   4-coumaroyl-CoA(4-) + Cyanin ⇌ Cyanidin 3-O-beta-D-glucoside 5-O-(6-coumaroyl-beta-D-glucoside) + Coenzyme A  (cytoplasm)
   Genes: HPSAT_RS03310

8. Malonyl-CoA:anthranilate N-malonyltransferase
   anthranilate + Malonyl-CoA ⇌ Coenzyme A + N-Malonylanthranilate  (cytoplasm)
   Genes: HPSAT_RS03565

9. S-adenosyl-L-methionine:16-methoxy-2,3-dihydro-3-hydroxytabersonine N-methyltransferase
   16-Methoxy-2,3-dihydro-3-hydroxytabersonine + S-Adenosyl-L-methionine ⇌ S-Adenosyl-L-homocysteine + Deacetoxyvindoline + proton  (cytoplasm)
   Genes: HPSAT_RS01915 or WP_000062664.1

10. S-Adenosyl-L-methionine:5,7,4-trihydroxyflavone 4-O-methyltransferase
   S-Adenosyl-L-methionine + Apigenin ⇌ Acacetin + S-Adenosyl-L-homocysteine + proton  (cytoplasm)
   Genes: HPSAT_RS04805

11. (R)-mandelate:NAD+ 2-oxidoreductase
   Nicotinamide adenine dinucleotide + (R)-Mandelate ⇌ Benzoylformate + proton + Nicotinamide adenine dinucleotide - reduced  (cytoplasm)
   Genes: HPSAT_RS05570 or WP_000860920.1

12. (R)-(+)-Citronellal:NAD+ Oxidoreductase
   Water + Nicotinamide adenine dinucleotide + (R)-(+)-Citronellal ⇌ Citronellate + 2 proton + Nicotinamide adenine dinucleotide - reduced  (cytoplasm)
   Genes: HPSAT_RS05570 or WP_000860920.1

13. (S)-(-)-Citronellal:NAD+ Oxidoreductase
   Water + Nicotinamide adenine dinucleotide + (S)-3,7-Dimethyloct-6-enal ⇌ Citronellate + 2 proton + Nicotinamide adenine dinucleotide - reduced  (cytoplasm)
   Genes: HPSAT_RS05570 or WP_000860920.1

Genes: WP_001169357.1, HPSAT_RS03310, HPSAT_RS03565, HPSAT_RS01915, WP_000062664.1, HPSAT_RS05570, WP_000860920.1, HPSAT_RS04805

Subsystem: Flavonoid, isoflavonoid, and polyphenol metabolism